1950396.0 (lanl/friendlyNets): mevalonate pathway III (archaea)
Organism: Bacteroidales bacterium UBA1217
3 reactions.
The model file names no subsystems; reactions are grouped by the subsystem or pathway that their identifiers have in BiGG, VMH, KEGG or MetaCyc, so a group may be only a fragment of its pathway.

- ATP + Mevalonic acid → (3R)-5-hydroxy-3-methyl-3-(phosphonatooxy)pentanoate + ADP + H+ in the cytosol. rxn43975_c0 (EC 2.7.1.185), no gene assigned.
- ATP + (3R)-5-hydroxy-3-methyl-3-(phosphonatooxy)pentanoate → (3R)-3-methyl-3,5-bis(phosphonatooxy)pentanoate + ADP + H+ in the cytosol. (R)-mevalonate 3-phosphate 5-hosphotransferase (EC 2.7.1.186), no gene assigned.
- H+ + (3R)-3-methyl-3,5-bis(phosphonatooxy)pentanoate → Isopentenyl phosphate + Phosphate + CO2 in the cytosol. rxn41263_c0 (EC 4.1.1.110), no gene assigned.